One subsystem of Core_model_1_0_0_alpha (Subasree514/Flux_Simulations), a genome-scale metabolic model of an organism or community that the file does not name: 7 reactions.

1. ACETYLGLUTKIN-RXN:Acetylglutamate kinase, EC 2.7.2.8
   ACETYL-GLU + ATP → N-ACETYL-GLUTAMYL-P + ADP  (plastid)

2. N-ACETYLGLUTPREDUCT-RXN:N-acetyl-γ-glutamyl-phosphate reductase, EC 1.2.1.38
   H+ + N-ACETYL-GLUTAMYL-P + NADPH → NADP + Pi + N-acetyl-L-glutamate 5-semialdehyde  (plastid)

3. ACETYLORNTRANSAM-RXN:Acetylornithine aminotransferase, EC 2.6.1.11
   L-Glutamate + N-acetyl-L-glutamate 5-semialdehyde → N-ALPHA-ACETYLORNITHINE + 2-KETOGLUTARATE  (plastid)

4. GLUTAMATE-N-ACETYLTRANSFERASE-RXN:Glutamate N-acetyltransferase, EC 2.3.1.35
   L-Glutamate + N-ALPHA-ACETYLORNITHINE → ACETYL-GLU + L-ORNITHINE  (plastid)

5. ORNCARBAMTRANSFER-RXN:Ornithine carbamoyltransferase, EC 2.1.3.3
   L-ORNITHINE + CARBAMOYL-P ⇌ H+ + Pi + L-CITRULLINE  (plastid)

6. ARGSUCCINSYN-RXN:argininosuccinate synthetase, EC 6.3.4.5
   L-ASPARTATE + ATP + L-CITRULLINE → PPi + H+ + AMP + L-ARGININO-SUCCINATE  (plastid)

7. ARGSUCCINLYA-RXN:Argininosuccinate lyase, EC 4.3.2.1
   L-ARGININO-SUCCINATE → L-Arginine + Fumarate  (plastid)

Subsystem: L-arginine biosynthesis II (acetyl cycle)